Reactions with no subsystem in an organism or community that the file does not name
Subsystem of 352_or_mb1_mdr_rdr_dp_mb2_lib_bz_fix (JorgeAEP/JorgeEspejel_MasterThesis), a genome-scale metabolic model of an organism or community that the file does not name. It holds 28 reactions and 29 genes.

1. Acyl-CoA dehydrogenase (decanoyl-CoA), EC 1.3.99.3
   Decanoyl-CoA (n-C10:0CoA) + NAD+ → Trans-Dec-2-enoyl-CoA + H+ + NADH  (cytosol)
   Genes: HDIOOA_04850

2. Acyl-CoA dehydrogenase (dodecanoyl-CoA)
   Dodecanoyl-CoA (n-C12:0CoA) + NAD+ → Trans-Dodec-2-enoyl-CoA + H+ + NADH  (cytosol)
   Genes: HDIOOA_04850

3. Phosphoadenylyl selenate reductase  thioredoxin
   3'-Phosphoadenylylselenate + Reduced thioredoxin → 2 H+ + Adenosine 3',5'-bisphosphate + Selenite + Oxidized thioredoxin  (cytosol)
   Genes: HDIOOA_00812 or HDIOOA_01276 or HDIOOA_03330

4. AMP deaminase
   AMP + H2O → IMP + Ammonia  (cytosol)
   Genes: HDIOOA_01500

5. Carbamate kinase
   ATP + CO2 + Ammonia → ADP + Carbamoyl phosphate + H+  (cytosol)
   Genes: HDIOOA_00571

6. Creatinine amidohydrolase, EC 3.5.2.10
   Creatinine + H2O → Creatine cytosol  (cytosol)
   Genes: HDIOOA_03379

7. Cyanate aminohydrolase
   Cyanate + 2 H+ + Bicarbonate → 2 CO2 + Ammonia  (cytosol)
   Genes: HDIOOA_02779

8. Dihydromonapterin reductase
   Dihydromonapterin + H+ + NADH → NAD+ + Tetrahydromonapterin  (cytosol)
   Genes: HDIOOA_02200

9. 1 4 dihydroxy 2 naphthoate octaprenyltransferase
   1,4-Dihydroxy-2-naphthoate + NAD+ + All-trans-Octaprenyl diphosphate → 2-Demethylmenaquinone 8 + CO2 + NADH + Diphosphate  (cytosol)

10. Diaminohydroxyphosphoribosylaminopyrimidine deaminase
   2 5 Diamino 6 hydroxy 4 5 phosphoribosylamino pyrimidine + H2O → 5-Amino-6-(5'-phosphoribosylamino)uracil + Ammonia  (cytosol)

11. FGFT
   N2-Formyl-N1-(5-phospho-D-ribosyl)glycinamide + 2 H+ + 5,6,7,8-Tetrahydrofolate → N1-(5-Phospho-D-ribosyl)glycinamide + H2O + 5,10-Methenyltetrahydrofolate  (cytosol)
   Genes: HDIOOA_03638

12. Glycine oxidase
   Glycine + H2O + O2 → Glyoxylate + Hydrogen peroxide + H+ + Ammonia  (cytosol)
   Genes: HDIOOA_03033

13. 2--hydroxyphenylacetate hydroxylase
   2-Hydroxyphenylacetate + H+ + NADH + O2 → H2O + Homogentisate + NAD+  (cytosol)

14. 2C-methyl-D-erythritol 2,4 cyclodiphosphate dehydratase (FRDX)
   2-C-methyl-D-erythritol 2,4-cyclodiphosphate + Reduced ferredoxin + H+ → Oxidized ferredoxin + 1-hydroxy-2-methyl-2-(E)-butenyl 4-diphosphate + H2O  (cytosol)
   Genes: HDIOOA_00256

15. NADH peroxidase, EC 1.11.1.1
   Hydrogen peroxide + H+ + NADH → 2 H2O + NAD+  (cytosol)
   Genes: HDIOOA_00957 and HDIOOA_00958

16. NADH oxidase, EC 1.6.3.1, 1.6.3.3
   H+ + NADH + O2 → Hydrogen peroxide + NAD+  (cytosol)
   Genes: HDIOOA_00134 and HDIOOA_04719

17. Ornithine cyclodeaminase
   Ornithine → H+ + Ammonia + L-Proline  (cytosol)
   Genes: HDIOOA_02692 or HDIOOA_04010 or HDIOOA_04357

18. Biomass reaction
   0.000223 10-Formyltetrahydrofolate [cytosol] + 0.513689 L-Alanine [cytosol] + 0.000223 S-Adenosyl-L-methionine [cytosol] + 0.295792 L-Arginine [cytosol] + 0.241055 L-Asparagine [cytosol] + 0.241055 L-Aspartate [cytosol] + 54.1248 ATP [cytosol] + 0.005205 Calcium [cytosol] + 0.005205 Chloride [cytosol] + 0.000576 CoA [cytosol] + 0.0001 Co2+ [cytosol] + 0.133508 CTP [cytosol] + 0.000709 Copper [cytosol] + 0.09158 L-Cysteine [cytosol] + 0.026166 DATP [cytosol] + 0.027017 DCTP [cytosol] + 0.027017 DGTP [cytosol] + 0.026166 DTTP [cytosol] + 0.000223 FAD [cytosol] + 0.006715 Fe2+ [cytosol] + 0.007808 Iron (Fe3+) [cytosol] + 0.26316 L-Glutamine [cytosol] + 0.26316 L-Glutamate [cytosol] + 0.612638 Glycine [cytosol] + 0.215096 GTP [cytosol] + 48.6015 H2O [cytosol] + 0.094738 L-Histidine [cytosol] + 0.290529 L-Isoleucine [cytosol] + 0.195193 Potassium [cytosol] + 0.019456 KDO(2)-lipid IV(A) [periplasm] + 0.450531 L-Leucine [cytosol] + 0.343161 L-Lysine [cytosol] + 0.153686 L-Methionine [cytosol] + 0.008675 Magnesium [cytosol] + 0.000223 5,10-Methylenetetrahydrofolate [cytosol] + 0.000691 Manganese [cytosol] + 0.0001 Menaquinol 8 [cytosol] + 0.013894 Two disacharide linked murein units, pentapeptide crosslinked tetrapeptide (A2pm->D-ala) (middle of chain) [periplasm] + 0.001831 NAD+ [cytosol] + 0.000447 NADP+ [cytosol] + 0.017868 Phosphatidylethanolamine (dihexadecanoyl, n-C16:0) [cytosol] + 0.045946 Phosphatidylethanolamine (dihexadecanoyl, n-C16:0) [periplasm] + 0.054154 Phosphatidylethanolamine (dihexadec-9enoyl, n-C16:1) [cytosol] + 0.02106 Phosphatidylethanolamine (dihexadec-9enoyl, n-C16:1) [periplasm] + 0.185265 L-Phenylalanine [cytosol] + 0.000223 Protoheme [cytosol] + 0.221055 L-Proline [cytosol] + 0.000223 Pyridoxal 5'-phosphate [cytosol] + 0.000223 Riboflavin [cytosol] + 0.215792 L-Serine [cytosol] + 0.000223 Siroheme [cytosol] + 0.004338 Sulfate [cytosol] + 0.000223 5,6,7,8-Tetrahydrofolate [cytosol] + 0.000223 Thiamine diphosphate [cytosol] + 0.253687 L-Threonine [cytosol] + 0.056843 L-Tryptophan [cytosol] + 0.137896 L-Tyrosine [cytosol] + 0.144104 UTP [cytosol] + 0.423162 L-Valine [cytosol] + 0.000341 Zinc [cytosol] → 53.95 ADP [cytosol] + 53.95 H+ [cytosol] + 53.9457 Phosphate [cytosol] + 0.773903 Diphosphate [cytosol]

19. PDC
   2-(alpha-Hydroxyethyl)thiamine diphosphate ⇌ Acetaldehyde + Thiamine diphosphate  (cytosol)

20. Pyruvate acetaldehydetransferase (decarboxylating)
   2 H+ + Pyruvate + Thiamine diphosphate → 2-(alpha-Hydroxyethyl)thiamine diphosphate + CO2  (cytosol)
   Genes: HDIOOA_00050

21. 2-aceto-2-hydroxybutanoate synthase
   2-(alpha-Hydroxyethyl)thiamine diphosphate + 2-Oxobutanoate → (S)-2-Aceto-2-hydroxybutanoate + H+ + Thiamine diphosphate  (cytosol)
   Genes: HDIOOA_00050

22. Acetolactate synthase
   2-(alpha-Hydroxyethyl)thiamine diphosphate + Pyruvate → (S)-2-Acetolactate + H+ + Thiamine diphosphate  (cytosol)
   Genes: HDIOOA_00050

23. L-phenylalanine oxidoreductase (decarboxylating)
   O2 + L-Phenylalanine → CO2 + H2O + 2 Phenylacetamide  (cytosol)

24. Phosphoserine aminotransferase
   3-Phosphohydroxypyruvate + L-Glutamate ⇌ 2-Oxoglutarate + O-Phospho-L-serine  (cytosol)
   Genes: HDIOOA_00920

25. L-threonine deaminase
   L-Threonine → 2-Oxobutanoate + H+ + Ammonia  (cytosol)
   Genes: HDIOOA_02063

26. Urease
   H2O + Urea → CO2 + 2 Ammonia  (cytosol)
   Genes: HDIOOA_04168 and HDIOOA_04171 and HDIOOA_04174 and HDIOOA_04176

27. Phosphoadenylyl selenate reductase  glutaredoxin
   3'-Phosphoadenylylselenate + Glutaredoxin (reduced) → Glutaredoxin (oxidized) + 2 H+ + Adenosine 3',5'-bisphosphate + Selenite  (cytosol)
   Genes: HDIOOA_00885 or HDIOOA_01899

28. Glutaredoxin reductase, EC 1.8.4.2
   Glutaredoxin (oxidized) + 2 Reduced glutathione → Glutaredoxin (reduced) + Oxidized glutathione  (cytosol)
   Genes: HDIOOA_00885 or HDIOOA_01899 or HDIOOA_01939

Genes: HDIOOA_00050, HDIOOA_04850, HDIOOA_00812, HDIOOA_01276, HDIOOA_03330, HDIOOA_00885, HDIOOA_01899, HDIOOA_01500, HDIOOA_00571, HDIOOA_03379, HDIOOA_02779, HDIOOA_02200, HDIOOA_03638, HDIOOA_03033, HDIOOA_01939, HDIOOA_00256, HDIOOA_00957, HDIOOA_00958, HDIOOA_00134, HDIOOA_04719, HDIOOA_02692, HDIOOA_04010, HDIOOA_04357, HDIOOA_00920, HDIOOA_02063, HDIOOA_04168, HDIOOA_04171, HDIOOA_04174, HDIOOA_04176